One subsystem of AGORA2 Escherichia coli 96 0109, a genome-scale metabolic model of Escherichia coli 96 0109, version 2.01: 21 reactions and 32 genes.

- L-aspartate + ATP => 4-Phospho-L-aspartate + ADP in the cytosol. aspartate kinase, irreversible, encoded by 1005414.3.4877.peg or 1005414.3.4960.peg or 1005414.3.5348.peg.
- L-Aspartate 4-semialdehyde + NADP+ + phosphate <=> 4-Phospho-L-aspartate + H+ + NADPH in the cytosol. aspartate-semialdehyde dehydrogenase (EC 1.2.1.11), encoded by 1005414.3.4264_2.peg. MetaNetX MNXR832.
- Choline + NAD+ => betaine aldehyde + H+ + NADH in the cytosol. choline dehydrogenase (EC 1.1.1.-, 1.1.1.1), encoded by BE05_RS02750 or (BE05_RS24275 or BE05_RS02855 or BE05_RS12005 or BE05_RS10190 or BE05_RS28185). Rhea 33054; KEGG R08557; MetaNetX MNXR96697.
- betaine aldehyde + H2O + NAD+ => glycine betaine + 2 H+ + NADH in the cytosol. betaine-aldehyde dehydrogenase (EC 1.2.1.8), encoded by BE05_RS02755. Rhea 15308; KEGG R02565; MetaNetX MNXR96237.
- betaine aldehyde + H2O + NADP+ => glycine betaine + 2 H+ + NADPH in the cytosol. betaine-aldehyde dehydrogenase (EC 1.2.1.8), encoded by BE05_RS02755. Rhea 30070; KEGG R02566; MetaNetX MNXR96238.
- L-homoserine + NAD+ <=> L-Aspartate 4-semialdehyde + H+ + NADH in the cytosol. homoserine dehydrogenase (NADH) (EC 1.1.1.3), encoded by 1005414.3.4877_1.peg or 1005414.3.5348_1.peg. MetaNetX MNXR3044.
- L-homoserine + NADP+ <=> L-Aspartate 4-semialdehyde + H+ + NADPH in the cytosol. homoserine dehydrogenase (NADPH) (EC 1.1.1.3), encoded by 1005414.3.4877.peg or 1005414.3.5348.peg. MetaNetX MNXR3045.
- ATP + L-homoserine => ADP + H+ + O-phosphonato-L-homoserine(2-) in the cytosol. homoserine kinase (EC 2.7.1.39), encoded by 1005414.3.5349_6.peg. Rhea 13988; KEGG R01771; MetaNetX MNXR100737.
- H2O + O-phosphonato-L-homoserine(2-) => phosphate + L-threonine in the cytosol. Threonine Synthase (EC 4.2.3.1), encoded by 1005414.3.5350.peg. KEGG R01466; MetaNetX MNXR104846.
- L-threonine => Acetaldehyde + Glycine in the cytosol. Threonine aldolase, encoded by 1005414.3.1130.peg.
- Glycine + H+ + Lipoylprotein => S-Aminomethyldihydrolipoylprotein + CO2 in the cytosol. glycine-cleavage complex (EC 1.4.4.2), encoded by BE05_RS20580. MetaNetX MNXR55549.
- S-Aminomethyldihydrolipoylprotein + 5,6,7,8-Tetrahydrofolate => Dihydrolipolprotein + 5,10-Methylenetetrahydrofolate + Ammonium in the cytosol. glycine cleavage complex (EC 2.1.2.10), encoded by (BE05_RS20585 and BE05_RS20590) or (WP_001028610.1 or BE05_RS18405). MetaNetX MNXR82977.
- Dihydrolipolprotein + NAD+ => H+ + Lipoylprotein + NADH in the cytosol. glycine-cleavage complex (EC 1.8.1.4), encoded by BE05_RS01415 or (BE05_RS20585 and BE05_RS20580) or (BE05_RS20585 and unknown genes. MetaNetX MNXR2572.
- L-serine + 5,6,7,8-Tetrahydrofolate <=> Glycine + H2O + 5,10-Methylenetetrahydrofolate in the cytosol. Glycine Hydroxymethyltransferase, Reversible (EC 2.1.2.1), encoded by 1005414.3.3368.peg. Rhea 15484; KEGG R00945; MetaNetX MNXR100142.
- Acetyl-CoA + Glycine <=> L-2-amino-3-oxobutanoic acid + CoA in the cytosol. glycine C-acetyltransferase (EC 2.3.1.29), encoded by 1005414.3.4505_4.peg. MetaNetX MNXR69171.
- NAD+ + L-threonine => L-2-amino-3-oxobutanoic acid + H+ + NADH in the cytosol. L-threonine dehydrogenase (EC 1.1.1.103), encoded by 1005414.3.4504.peg. MetaNetX MNXR69968.
- L-threonine => 2-Oxobutanoate + Ammonium in the cytosol. L-Threonine Deaminase (EC 4.3.1.19), encoded by 1005414.3.3969_2.peg or 1005414.3.4700_3.peg. KEGG R00996; MetaNetX MNXR104714.
- H2O + H+ + O-Carbamoyl-L-serine <=> CO2 + 2 Ammonium + Pyruvate in the cytosol. O-carbamoyl-L-serine ammonia-lyase (decarboxylating; pyruvate-forming), encoded by WP_000626399.1.
- 3-phosphonatooxypyruvate(3-) + L-glutamate => 2-Oxoglutarate + O-Phospho-L-serine in the cytosol. Phosphoserine Transaminase (EC 2.6.1.52), encoded by 1005414.3.1167_2.peg. Rhea 14332; KEGG R04173; MetaNetX MNXR103225.
- H2O + O-Phospho-L-serine => phosphate + L-serine in the cytosol. Phosphoserine Phosphatase (L-Serine) (EC 3.1.3.3), encoded by 1005414.3.5331_4.peg. Rhea 21211; KEGG R00582; MetaNetX MNXR103260.
- D-serine => Ammonium + Pyruvate in the cytosol. d_Serine deaminase (EC 4.3.1.18), encoded by WP_000426437.1 or BE05_RS17750. MetaNetX MNXR84189.

Subsystem: Glycine, serine, alanine, and threonine metabolism